One subsystem of bin_038 (David-Lee86/min-com-choc), a genome-scale metabolic model of an organism or community that the file does not name: 21 reactions and 1 gene.

reaction | equation | compartment | EC | gene rule | PMID
RXN-17875 | an N-terminal-L-methionyl-glycyl-[protein] + H2O => an N-terminal glycyl-[protein] + L-methionine | cytosol | - | bin_038_contig44_7976_8509_- | -
RXN-17862 | acetyl-CoA + an N-terminal glycyl-[protein] => an N-terminal Nα-acetyl-glycyl-[protein] + CoA + H+ | cytosol | - | - | -
RXN-17878 | an N-terminal-L-methionyl-L-valyl-[protein] + H2O => an N-terminal L-valyl-[protein] + L-methionine | cytosol | - | bin_038_contig44_7976_8509_- | -
RXN-17859 | acetyl-CoA + an N-terminal L-valyl-[protein] => an N-terminal Nα-acetyl-L-valyl-[protein] + CoA + H+ | cytosol | - | - | -
RXN-17851 | an N-terminal-L-methionyl-L-glutaminyl-[protein] + acetyl-CoA => an N-terminal Nα-acetyl-L-methionyl-L-glutaminyl-[protein] + CoA + H+ | cytosol | - | - | -
RXN-17850 | an N-terminal-L-methionyl-L-asparaginyl-[protein] + acetyl-CoA => an N-terminal-Nα-acetyl-L-methionyl-L-asparaginyl-[protein] + CoA + H+ | cytosol | - | - | -
RXN-17874 | an N-terminal-L-methionyl-L-cysteinyl-[protein] + H2O => an N-terminal L-cysteinyl-[protein] + L-methionine | cytosol | - | bin_038_contig44_7976_8509_- | -
RXN-17861 | acetyl-CoA + an N-terminal L-cysteinyl-[protein] => an N-terminal Nα-acetyl-L-cysteinyl-[protein] + CoA + H+ | cytosol | - | - | -
RXN-17877 | an N-terminal-L-methionyl-L-threonyl-[protein] + H2O => an N-terminal L-threonyl-[protein] + L-methionine | cytosol | - | bin_038_contig44_7976_8509_- | -
RXN-17864 | acetyl-CoA + an N-terminal L-threonyl-[protein] => an N-terminal Nα-acetyl-L-threonyl-[protein] + CoA + H+ | cytosol | - | - | -
RXN-17873 | an N-terminal-L-methionyl-L-alanyl-[protein] + H2O => an N-terminal L-alanyl-[protein] + L-methionine | cytosol | - | bin_038_contig44_7976_8509_- | -
RXN-17860 | acetyl-CoA + an N-terminal L-alanyl-[protein] => an N-terminal N-acetyl-L-alanyl-[protein] + CoA + H+ | cytosol | - | - | -
RXN-17852 | an N-terminal-L-methionyl-L-aspartyl-[protein] + acetyl-CoA => an N-terminal-Nα-acetyl-L-methionyl-L-aspartyl-[protein] + CoA + H+ | cytosol | - | - | -
RXN-17876 | an N-terminal-L-methionyl-L-seryl-[protein] + H2O => an N-terminal L-seryl-[protein] + L-methionine | cytosol | - | bin_038_contig44_7976_8509_- | -
RXN-17863 | acetyl-CoA + an N-terminal L-seryl-[protein] => an N-terminal Nα-acetyl-L-seryl-[protein] + CoA + H+ | cytosol | - | - | -
RXN-17853 | an N-terminal-L-methionyl-L-glutamyl-[protein] + acetyl-CoA => an N-terminal Nα-acetyl-L-methionyl-L-glutamyl-[protein] + CoA + H+ | cytosol | - | - | -
RXN-17854 | acetyl-CoA + an N-terminal-L-methionyl-L-leucyl-[protein] => an N-terminal Nα-acetyl-L-methionyl-L-leucyl-[protein] + CoA + H+ | cytosol | - | - | -
RXN-17855 | acetyl-CoA + an N-terminal-L-methionyl-L-isoleucyl-[protein] => an N-terminal Nα-acetyl-L-methionyl-L-isoleucyl-[protein] + CoA + H+ | cytosol | - | - | -
RXN-17856 | acetyl-CoA + an N-terminal-L-methionyl-L-phenylalanyl-[protein] => an N-terminal Nα-acetyl-L-methionyl-L-phenylalanyl-[protein] + CoA + H+ | cytosol | - | - | -
RXN-17857 | acetyl-CoA + an N-terminal-L-methionyl-L-tryptophyl-[protein] => an N-terminal Nα-acetyl-L-methionyl-L-tryptophyl-[protein] + CoA + H+ | cytosol | - | - | -
RXN-17858 | acetyl-CoA + an N-terminal-L-methionyl-L-tyrosyl-[protein] => an N-terminal Nα-acetyl-L-methionyl-L-tyrosyl-[protein] + CoA + H+ | cytosol | - | - | -

Subsystem: Ac/N-end rule pathway